One subsystem of 2015_03_05_model (marichards/methanococcus), a genome-scale metabolic model of an organism or community that the file does not name: 14 reactions and 8 genes.
The model file names no subsystems; reactions are grouped by the subsystem or pathway that their identifiers have in BiGG, VMH, KEGG or MetaCyc, so a group may be only a fragment of its pathway.

reaction | equation | compartment | EC | gene rule | PMID
L-Tyrosine:2-oxoglutarate aminotransferase | 2-Oxoglutarate + L-Tyrosine <=> L-Glutamate + p-hydroxyphenylpyruvate | cytosol | 2.6.1.1, 2.6.1.9, 2.6.1.5, 2.6.1.57 | mmp1072 or (mmp1216 and mmp1527) | -
chorismate pyruvate-lyase (4-hydroxybenzoate-forming) | Chorismate => Pyruvate + 4-Hydroxybenzoate | cytosol | 4.1.3.40 | mmp0543 | -
Hydroxybenzoate octaprenyltransferase | 4-Hydroxybenzoate + Farnesylfarnesylgeraniol => PPi + 3-Octaprenyl-4-hydroxybenzoate | cytosol | 2.5.1.- | - | -
Octaprenyl-hydroxybenzoate decarboxylase | H + 3-Octaprenyl-4-hydroxybenzoate => CO2 + 2-Octaprenylphenol | cytosol | 4.1.1.- | mmp1288 and mmp1552 | -
O-succinylbenzoate-CoA synthase | H2O + Succinylbenzoate <=> SHCHC | cytosol | 4.2.1.-, 4.2.1.113 | - | -
rxn03397_c0 | S-Adenosyl-L-methionine + 2-Octaprenyl-6-methoxy-1_4-benzoquinone => H + S-Adenosyl-homocysteine + 2-Octaprenyl-3-methyl-6-methoxy-1_4-benzoquinone | cytosol | 2.1.1.- | mmp0497 | -
2-Octaprenyl-3-methyl-6-methoxy-1,4-benzoquinone ,NADPH2:oxygen | NADPH + O2 + 2-Octaprenyl-3-methyl-6-methoxy-1_4-benzoquinone => H2O + NADP + 2-Octaprenyl-3-methyl-5-hydroxy-6-methoxy-1_4-benzoquinone | cytosol | 1.14.13.- | mmp0388 | -
2-octaprenyl-6-hydroxyphenol methylase | S-Adenosyl-L-methionine + 2-Octaprenyl-6-hydroxyphenol => H + S-Adenosyl-homocysteine + 2-Octaprenyl-6-methoxyphenol | cytosol | 2.1.1.64 | - | -
O-Succinylbenzoate:CoA ligase (AMP-forming) | H + CoA + ATP + Succinylbenzoate <=> PPi + AMP + Succinylbenzoyl-CoA | cytosol | 6.2.1.26 | - | -
rxn05024 | H + Succinylbenzoyl-CoA => H2O + 1_4-Dihydroxy-2-naphthoyl-CoA | cytosol | 4.1.3.36 | - | -
rxn05023 | H2O + 1_4-Dihydroxy-2-naphthoyl-CoA => H + CoA + 1-4-Dihydroxy-2-naphthoate | cytosol | 3.1.2.- | - | -
Chorismate hydroxymutase | Chorismate <=> Isochorismate | cytosol | 5.4.4.2, 5.4.99.6 | - | -
2-succinyl-5-enolpyruvyl-6-hydroxy-3-cyclohexene-1-carboxylate | H + 2-Oxoglutarate + Isochorismate => CO2 + 2-Succinyl-5-enolpyruvyl-6-hydroxy-3-cyclohexene-1-carboxylate | cytosol | 2.2.1.9 | - | -
2-succinyl-6-hydroxy-2,4-cyclohexadiene-1-carboxylate synthase | 2-Succinyl-5-enolpyruvyl-6-hydroxy-3-cyclohexene-1-carboxylate => Pyruvate + SHCHC | cytosol | 4.2.99.20 | - | -

Genes: mmp1072, mmp1216, mmp1527, mmp0543, mmp1288, mmp1552, mmp0388, mmp0497

Subsystem: Ubiquinone and other terpenoid-quinone biosynthesis